KBase model GCF_000012505.1: Streptomycin biosynthesis
Organism: Synechococcus sp. CC9902
6 reactions and 7 genes.
The model file names no subsystems; reactions are grouped by the subsystem or pathway that their identifiers have in BiGG, VMH, KEGG or MetaCyc, so a group may be only a fragment of its pathway.

1. dTTP:alpha-D-glucose-1-phosphate thymidylyltransferase (rxn01675_c0), EC 2.7.7.24
   Glucose-1-phosphate + TTP ⇌ PPi + dTDPglucose  (cytosol)
   Genes: SYNCC9902_RS03225

2. dTDPglucose 4,6-hydro-lyase (rxn01997_c0), EC 4.2.1.46
   dTDPglucose → H2O + dTDP-4-oxo-6-deoxy-D-glucose  (cytosol)
   Genes: SYNCC9902_RS03210

3. dTDP-4-dehydro-6-deoxy-D-glucose 3,5-epimerase (rxn02000_c0), EC 5.1.3.13
   dTDP-4-oxo-6-deoxy-D-glucose ⇌ dTDP-4-oxo-L-rhamnose  (cytosol)
   Genes: SYNCC9902_RS03220

4. dTDP-6-deoxy-L-mannose:NADP+ 4-oxidoreductase (rxn02003_c0), EC 1.1.1.133
   NADP + dTDP-rhamnose ⇌ NADPH + H+ + dTDP-4-oxo-L-rhamnose  (cytosol)
   Genes: SYNCC9902_RS11860 and SYNCC9902_RS03215

5. 1D-myo-Inositol 3-phosphate phosphohydrolase (rxn00883_c0), EC 3.1.3.25
   H2O + Inositol 3-phosphate → Phosphate + L-Inositol  (cytosol)
   Genes: SYNCC9902_RS05435

6. ATP:D-glucose 6-phosphotransferase (rxn00216_c0), EC 2.7.1.1, 2.7.1.2
   ATP + D-Glucose ⇌ ADP + H+ + D-glucose-6-phosphate  (cytosol)
   Genes: SYNCC9902_RS04705